Pathway: Glycerophospholipid metabolism - Bradyrhizobium sp. SK17
KEGG pathway brk00564
Organism: Bradyrhizobium sp. SK17 (Prokaryotes > Bacteria > Alphaproteobacteria > Bradyrhizobium)
The steps and any description are KEGG's general ones. This genome's genes are matched to them by orthology.
Class: Metabolism > Lipid metabolism

[Phosphatidylcholine (PC) biosynthesis, PE => PC (module M00091, complete in this genome)]
Step 1: Phosphatidylethanolamine => Phosphatidyl-N-methylethanolamine. S-Adenosyl-L-methionine + Phosphatidylethanolamine <=> S-Adenosyl-L-homocysteine + Phosphatidyl-N-methylethanolamine (R02056, EC 2.1.1.17). Catalysed by phosphatidylethanolamine/phosphatidyl-N-methylethanolamine N-methyltransferase: CWS35_05970, CWS35_07465, CWS35_12965, CWS35_25660, CWS35_33815.
Step 2: Phosphatidyl-N-methylethanolamine => Phosphatidyl-N-dimethylethanolamine. S-Adenosyl-L-methionine + Phosphatidyl-N-methylethanolamine <=> S-Adenosyl-L-homocysteine + Phosphatidyl-N-dimethylethanolamine (R03424, EC 2.1.1.71). Catalysed by phosphatidylethanolamine/phosphatidyl-N-methylethanolamine N-methyltransferase: CWS35_05970, CWS35_07465, CWS35_12965, CWS35_25660, CWS35_33815.
Step 3: Phosphatidyl-N-dimethylethanolamine => Phosphatidylcholine. S-Adenosyl-L-methionine + Phosphatidyl-N-dimethylethanolamine <=> S-Adenosyl-L-homocysteine + Phosphatidylcholine (R01320, EC 2.1.1.71). Catalysed by phosphatidylethanolamine/phosphatidyl-N-methylethanolamine N-methyltransferase: CWS35_05970, CWS35_07465, CWS35_12965, CWS35_25660, CWS35_33815.

[Phosphatidylethanolamine (PE) biosynthesis, PA => PS => PE (module M00093, complete in this genome)]
Step 1: Phosphatidate => CDP-diacylglycerol. CTP + Phosphatidate <=> Diphosphate + CDP-diacylglycerol (R01799, EC 2.7.7.41). Catalysed by phosphatidate cytidylyltransferase: CWS35_25875.
Step 2: CDP-diacylglycerol => Phosphatidylserine. CDP-diacylglycerol + L-Serine <=> CMP + Phosphatidylserine (R01800, EC 2.7.8.8). Catalysed by CDP-diacylglycerol---serine O-phosphatidyltransferase: pssA (CWS35_28370).
Step 3: Phosphatidylserine => Phosphatidylethanolamine. Phosphatidylserine <=> Phosphatidylethanolamine + CO2 (R02055, EC 4.1.1.65). Catalysed by phosphatidylserine decarboxylase: CWS35_28375, psd (CWS35_33800).

[Further reactions]
1,2-Diacyl-sn-glycerol => Phosphatidate. ATP + 1,2-Diacyl-sn-glycerol <=> ADP + Phosphatidate (R02240, EC 2.7.1.107). Catalysed by diacylglycerol kinase (ATP): CWS35_28425.
Phosphatidylcholine => Choline phosphate + 1,2-Diacyl-sn-glycerol. Phosphatidylcholine + H2O <=> 1,2-Diacyl-sn-glycerol + Choline phosphate (R01312, EC 3.1.4.3). Catalysed by phospholipase C: CWS35_21390.
sn-Glycero-3-phosphocholine => sn-Glycerol 3-phosphate + Choline. sn-Glycero-3-phosphocholine + H2O <=> Choline + sn-Glycerol 3-phosphate (R01030, EC 3.1.4.46). Catalysed by glycerophosphoryl diester phosphodiesterase: CWS35_33875.
sn-Glycerol 3-phosphate <=> Glycerone phosphate. sn-Glycerol 3-phosphate + NAD+ <=> Glycerone phosphate + NADH + H+ (R00842, EC 1.1.1.94). Catalysed by glycerol-3-phosphate dehydrogenase (NAD(P)+): CWS35_06570.
1-Acyl-sn-glycerol 3-phosphate => Phosphatidate. Phosphatidate + CoA <=> 1-Acyl-sn-glycerol 3-phosphate + Acyl-CoA (R02241, EC 2.3.1.51). Catalysed by 1-acyl-sn-glycerol-3-phosphate acyltransferase: CWS35_01360.
Glycerone phosphate => sn-Glycerol 1-phosphate. sn-Glycerol 1-phosphate + NAD+ <=> Glycerone phosphate + NADH + H+ (R05679, EC 1.1.1.261). Catalysed by glycerol-1-phosphate dehydrogenase [NAD(P)+]: CWS35_34790.
Glycerone phosphate => sn-Glycerol 1-phosphate. sn-Glycerol 1-phosphate + NADP+ <=> Glycerone phosphate + NADPH + H+ (R05680, EC 1.1.1.261). Catalysed by glycerol-1-phosphate dehydrogenase [NAD(P)+]: CWS35_34790.
sn-Glycerol 3-phosphate <=> Glycerone phosphate. sn-Glycerol 3-phosphate + NADP+ <=> Glycerone phosphate + NADPH + H+ (R00844, EC 1.1.1.94). Catalysed by glycerol-3-phosphate dehydrogenase (NAD(P)+): CWS35_06570.
sn-Glycerol 3-phosphate <=> Glycerone phosphate. sn-Glycerol 3-phosphate + FAD <=> Glycerone phosphate + FADH2 (R00848, EC 1.1.5.3). Catalysed by glycerol-3-phosphate dehydrogenase: CWS35_14085.
sn-Glycerol 3-phosphate => 1-Acyl-sn-glycerol 3-phosphate. Acyl phosphate + sn-Glycerol 3-phosphate <=> 1-Acyl-sn-glycerol 3-phosphate + Orthophosphate (R12241, EC 2.3.1.275). Catalysed by acyl phosphate:glycerol-3-phosphate acyltransferase: CWS35_27095, CWS35_33950.
Phosphatidylethanolamine => Ethanolamine phosphate + 1,2-Diacyl-sn-glycerol. Phosphatidylethanolamine + H2O <=> 1,2-Diacyl-sn-glycerol + Ethanolamine phosphate (R02052, EC 3.1.4.3). Catalysed by phospholipase C: CWS35_21390.
Ethanolamine <=> Acetaldehyde. Ethanolamine <=> Acetaldehyde + Ammonia (R00749, EC 4.3.1.7). Catalysed by ethanolamine ammonia-lyase large subunit: CWS35_18180; ethanolamine ammonia-lyase small subunit: CWS35_18190.
sn-Glycero-3-phosphoethanolamine => Ethanolamine + sn-Glycerol 3-phosphate. sn-Glycero-3-phosphoethanolamine + H2O <=> Ethanolamine + sn-Glycerol 3-phosphate (R01470, EC 3.1.4.46). Catalysed by glycerophosphoryl diester phosphodiesterase: CWS35_33875.
2-Acyl-sn-glycero-3-phosphoethanolamine => Phosphatidylethanolamine. Acyl-[acyl-carrier protein] + 2-Acyl-sn-glycero-3-phosphoethanolamine <=> Acyl-carrier protein + Phosphatidylethanolamine (R04864, EC 2.3.1.40). Catalysed by acyl-[acyl-carrier-protein]-phospholipid O-acyltransferase / long-chain-fatty-acid--[acyl-carrier-protein] ligase: CWS35_04075.
CDP-diacylglycerol => Phosphatidylglycerophosphate. CDP-diacylglycerol + sn-Glycerol 3-phosphate <=> CMP + Phosphatidylglycerophosphate (R01801, EC 2.7.8.5). Catalysed by CDP-diacylglycerol---glycerol-3-phosphate 3-phosphatidyltransferase: pgsA (CWS35_37025).
Phosphatidylglycerol => 1,2-Diacyl-sn-glycerol + 1,2-Diacyl-sn-glycerol. Phosphatidylglycerol + H2O <=> 1,2-Diacyl-sn-glycerol + sn-Glycerol 3-phosphate (R02027, EC 3.1.4.3). Catalysed by phospholipase C: CWS35_21390.
CDP-diacylglycerol + Phosphatidylglycerol => Cardiolipin. Phosphatidylglycerol + CDP-diacylglycerol <=> Cardiolipin + CMP (R02030, EC 2.7.8.41). Catalysed by cardiolipin synthase (CMP-forming): CWS35_22380.
CDP-diacylglycerol => Phosphatidylcholine. CDP-diacylglycerol + Choline <=> CMP + Phosphatidylcholine (R05794, EC 2.7.8.24). Catalysed by phosphatidylcholine synthase: CWS35_24365.

[Other genes on the map]
CWS35_01105: alpha/beta hydrolase [K01048; EC 3.1.1.5]

[Modules complete in this genome]
Phosphatidylcholine (PC) biosynthesis, PE => PC (M00091)
Phosphatidylethanolamine (PE) biosynthesis, PA => PS => PE (M00093)
